Exchange/demand reaction in Cutibacterium acnes HL044PA1
Subsystem of AGORA2 Cutibacterium acnes HL044PA1, a genome-scale metabolic model of Cutibacterium acnes HL044PA1, version 2.01. It holds 141 reactions and 102 genes.

- ATP + Water -> ADP + proton + hydrogenphosphate in the cytosol. Demand for ATP, Cytosolic, no gene assigned.
- -> DNA replication in the cytosol. DNA replication, encoded by HMPREF9607_RS07045 and HMPREF9607_RS06855 and HMPREF9607_RS12520 and HMPREF9607_RS03565 and unknown genes and (HMPREF9607_RS04195 or HMPREF9607_RS00835) and unknown genes and HMPREF9607_RS00765 and HMPREF9607_RS09350 and HMPREF9607_RS03595 and HMPREF9607_RS06870 and unknown genes and HMPREF9607_RS10550 and HMPREF9607_RS03590 and HMPREF9607_RS10770 and HMPREF9607_RS09370 and HMPREF9607_RS03560 and HMPREF9607_RS08875 and unknown genes.
- -> Protein biosynthesis in the cytosol. Protein biosynthesis, encoded by HMPREF9607_RS01370 and HMPREF9607_RS03600 and HMPREF9607_RS01495 and (HMPREF9607_RS07855 or HMPREF9607_RS04590) and HMPREF9607_RS01345 and HMPREF9607_RS01335 and HMPREF9607_RS08155 and HMPREF9607_RS01305 and HMPREF9607_RS08120 and HMPREF9607_RS01220 and HMPREF9607_RS01480 and HMPREF9607_RS01600 and HMPREF9607_RS01470 and HMPREF9607_RS01430 and HMPREF9607_RS07995 and HMPREF9607_RS01340 and HMPREF9607_RS04265 and HMPREF9607_RS01410 and (HMPREF9607_RS01400 or HMPREF9607_RS04580) and unknown gene and HMPREF9607_RS07960 and HMPREF9607_RS00115 and HMPREF9607_RS01420 and HMPREF9607_RS01270 and unknown gene and HMPREF9607_RS01425 and HMPREF9607_RS01330 and HMPREF9607_RS07000 and HMPREF9607_RS01225 and unknown gene and HMPREF9607_RS08500 and HMPREF9607_RS08530 and HMPREF9607_RS01395 and HMPREF9607_RS08295 and HMPREF9607_RS10645 and HMPREF9607_RS01325 and HMPREF9607_RS00355 and HMPREF9607_RS01355 and HMPREF9607_RS04205 and unknown gene and HMPREF9607_RS01350 and HMPREF9607_RS00605 and HMPREF9607_RS01475 and HMPREF9607_RS08130 and HMPREF9607_RS04190 and HMPREF9607_RS01405 and HMPREF9607_RS01265 and HMPREF9607_RS06740 and unknown gene and HMPREF9607_RS08135 and HMPREF9607_RS12380 and HMPREF9607_RS10430 and HMPREF9607_RS01230 and HMPREF9607_RS01390 and (HMPREF9607_RS01175 or HMPREF9607_RS04585) and HMPREF9607_RS01385 and HMPREF9607_RS10435 and HMPREF9607_RS01365 and HMPREF9607_RS10775 and HMPREF9607_RS04200 and HMPREF9607_RS01415 and HMPREF9607_RS01595 and HMPREF9607_RS10440 and HMPREF9607_RS05720 and HMPREF9607_RS10690 and HMPREF9607_RS08115 and HMPREF9607_RS01485 and HMPREF9607_RS09535 and HMPREF9607_RS01375 and HMPREF9607_RS10675 and HMPREF9607_RS08300 and HMPREF9607_RS11390 and HMPREF9607_RS04775 and (HMPREF9607_RS07920 or HMPREF9607_RS04575) and HMPREF9607_RS07180 and (HMPREF9607_RS04595 or HMPREF9607_RS11115) and HMPREF9607_RS01360.
- -> RNA transcription in the cytosol. RNA transcription, encoded by HMPREF9607_RS01235 and unknown gene and HMPREF9607_RS03840 and HMPREF9607_RS01490 and HMPREF9607_RS01240 and HMPREF9607_RS09325 and HMPREF9607_RS07925 and unknown gene and HMPREF9607_RS00210 and unknown gene and HMPREF9607_RS03605 and HMPREF9607_RS07975 and unknown gene.
Boundary reactions, cytosol, leaves the system: 4-Hydroxy-benzyl alcohol; 5-deoxyribose; S-Adenosyl-4-methylthio-2-oxobutanoate; Hydroquinone; Sodium; Biotin; 5-Deoxyadenosine; teichuronic acid (GlcA + GalNac, 45 repeating unit); [ThiS protein].
Boundary reactions, cytosol, both ways: 4,5-dihydroxy-2,3-pentanedione; Produced biomass; Peptidoglycan polymer (n-1 subunits); Sulfur; Thiocarboxy-[ThiS protein].
Boundary reactions, extracellular space, both ways: 1,2-Diacyl-sn-glycerol (dioctadecanoyl, n-C18:0); 2-Demethylmenaquinone 8; 2-Hydroxyphenylacetate; 4-Amino-5-hydroxymethyl-2-methylpyrimidine; N-acetyl-D-glucosamine; Adenosylcobalamin; D-alanine; L-alanine; L-alanyl-L-aspartate; L-alanyl-L-glutamine; L-alanyl-L-glutamate; L-alanylglycine; L-alanyl-L-histidine; L-alanyl-L-leucine; L-alanyl-L-threonine; Allantoin; Arbutin; L-arginine; L-asparagine; Biotin; calcium(2+); Cob(I)alamin; Cob(II)alamin; Cadmium; cellobiose; L-cysteinylglycine; Citrate; Chloride; Carbon dioxide; Co2+; cytosine; Cu2+; Gemcitabine; 2,2-Difluorodeoxyuridine; Dimethyl sulfide; Dimethyl sulfoxide; 2-deoxy-D-ribose; 17beta-estradiol 3-glucosiduronic acid; 16-Glucuronide-estriol; estrone 3-glucosiduronic acid; Fe2+; Fe3+; D-Fructose; D-Galactose; galactitol; D-Glucosamine; glycolaldehyde; D-glucose; Glycine; Glycyl-L-asparagine; Glycyl-L-aspartate; glycine betaine; Glycerol; Glycerol 3-phosphate; Gly-Cys; Glycyl-L-glutamine; Glycyl-L-glutamate; Glycylleucine; Glycyl-L-methionine; Glycylphenylalanine; Glycylproline; Glycyl-L-tyrosine; proton; Water; Hg2+; Hypoxanthine; L-isoleucine; Indole; potassium; D-lactate; L-lactate; Lactulose; Lactose; L-leucine; L-lysine; Maltose; Maltohexaose; maltotriose; D-Mannose; D-Methionine; L-methionine; L-methionyl-L-alanine; L-methionine-R-sulfoxide; L-Methionine Sulfoxide; magnesium; Mn2+; D-Mannitol; Menaquinone 8; Nitrous oxide; Sodium; Ammonium; Nitric oxide; Nitrite; Nitrate; O2; Ornithine; Lead; L-phenylalanine; Protoheme; hydrogenphosphate; Pimelate; (R)-Pantothenate; Diphosphate; L-proline; regorafenib-N-ß-glucuronide; D-ribose; Riboflavin; Salicin; D-glucitol; D-serine; L-serine; sulfate; Spermidine; Stachyose; Succinate; Sucrose; Thiamin; Trehalose; L-tryptophan; L-tyrosine; uracil; L-valine; Zinc.